A KEGG organism pathway
Organism: Bradyrhizobium brasilense CB627 (Prokaryotes > Bacteria > Alphaproteobacteria > Bradyrhizobium) (part 2 of 3)
Projected from a reference pathway through KEGG orthologs, so not all of it need apply to this organism.

[Further reactions]
3-Oxopropanoate <=> Acetyl-CoA. 3-Oxopropanoate + CoA + NADP+ <=> Acetyl-CoA + CO2 + NADPH + H+ (R00706, EC 1.2.1.18). Catalysed by malonate-semialdehyde dehydrogenase (acetylating) / methylmalonate-semialdehyde dehydrogenase: QA636_26200, QA636_35235.
D-Fructose 6-phosphate <=> D-Fructose 1,6-bisphosphate. ATP + D-Fructose 6-phosphate <=> ADP + D-Fructose 1,6-bisphosphate (R00756, EC 2.7.1.11). Catalysed by ATP-dependent phosphofructokinase / diphosphate-dependent phosphofructokinase: QA636_31915.
Oxaloacetate <=> Phosphoenolpyruvate. ATP + Oxaloacetate <=> ADP + Phosphoenolpyruvate + CO2 (R00341, EC 4.1.1.49). Catalysed by phosphoenolpyruvate carboxykinase (ATP): QA636_04070.
L-Aspartate 4-semialdehyde <=> L-Aspartate. L-Aspartate 4-semialdehyde + NAD+ + H2O <=> L-Aspartate + NADH + H+ (R09805, EC 1.2.1.-). Catalysed by aspartate-semialdehyde dehydrogenase: QA636_35015.
Phthalate <=> cis-4,5-Dihydroxycyclohexa-1(6),2-diene-1,2-dicarboxylate. Phthalate + Oxygen + NADH + H+ <=> cis-4,5-Dihydroxycyclohexa-1(6),2-diene-1,2-dicarboxylate + NAD+ (R03630, EC 1.14.12.7). Catalysed by phthalate 4,5-dioxygenase: QA636_27065, QA636_42020.
Methanol <=> Formaldehyde. Methanol + 2 Ferricytochrome cL <=> Formaldehyde + 2 Ferrocytochrome cL + 2 H+ (R01146, EC 1.1.2.10). Catalysed by lanthanide-dependent methanol dehydrogenase: QA636_14485.
Thiosulfate <=> Sulfate. Thiosulfate + 5 H2O + 8 Ferricytochrome c <=> 2 Sulfate + 8 Ferrocytochrome c + 10 H+ (R10151). Catalysed by L-cysteine S-thiosulfotransferase: soxA (QA636_03395), soxA (QA636_31580); L-cysteine S-thiosulfotransferase: soxX (QA636_03410), soxX (QA636_31565); S-sulfosulfanyl-L-cysteine sulfohydrolase: soxB (QA636_03385); sulfane dehydrogenase subunit SoxC: soxC (QA636_26520); sulfur-oxidizing protein SoxY: soxY (QA636_03405), QA636_14405, QA636_31570; sulfur-oxidizing protein SoxZ: soxZ (QA636_03400), soxZ (QA636_31575); S-disulfanyl-L-cysteine oxidoreductase SoxD: QA636_26515.
Anthranilate <=> Catechol. Anthranilate + Oxygen + NADH + H+ <=> Catechol + Ammonia + CO2 + NAD+ (R00823, EC 1.14.12.1). Catalysed by anthranilate 1,2-dioxygenase large subunit: QA636_05060; anthranilate 1,2-dioxygenase small subunit: QA636_05065.
Anthranilate <=> Catechol. Anthranilate + Oxygen + NADPH + H+ <=> Catechol + Ammonia + CO2 + NADP+ (R00825, EC 1.14.12.1). Catalysed by anthranilate 1,2-dioxygenase large subunit: QA636_05060; anthranilate 1,2-dioxygenase small subunit: QA636_05065.
Salicylate <=> 2,5-Dihydroxybenzoate. Salicylate + NADH + Oxygen + H+ <=> 2,5-Dihydroxybenzoate + NAD+ + H2O (R07709, EC 1.14.13.172). Catalysed by naphthalene 1,2-dioxygenase ferredoxin component: QA636_11260.
Salicylate <=> 2,5-Dihydroxybenzoate. Salicylate + NADPH + Oxygen + H+ <=> 2,5-Dihydroxybenzoate + NADP+ + H2O (R07710, EC 1.14.13.172). Catalysed by naphthalene 1,2-dioxygenase ferredoxin component: QA636_11260.
Hydrogen sulfide <=> Sulfur. Hydrogen sulfide + 2 Ferricytochrome c <=> Sulfur + 2 Ferrocytochrome c + 2 H+ (R09499, EC 1.8.2.3). Catalysed by sulfide dehydrogenase [flavocytochrome c] flavoprotein chain: QA636_31560.
(Z)-But-2-ene-1,2,3-tricarboxylate <=> (2S,3R)-3-Hydroxybutane-1,2,3-tricarboxylate. (2S,3R)-3-Hydroxybutane-1,2,3-tricarboxylate <=> (Z)-But-2-ene-1,2,3-tricarboxylate + H2O (R04425, EC 4.2.1.99). Catalysed by aconitate hydratase A / 2-methylisocitrate dehydratase: acnA.
Acetaldehyde <=> Acetate. Acetaldehyde + NAD+ + H2O <=> Acetate + NADH + H+ (R00710, EC 1.2.1.3). Catalysed by aldehyde dehydrogenase (NAD+): QA636_31260, QA636_31330, QA636_32960, QA636_34970, QA636_37740.
Acetylene <=> Ethylene. Acetylene + Reduced ferredoxin + 2 H+ + ATP + H2O <=> Ethylene + Oxidized ferredoxin + ADP + Orthophosphate (R05496, EC 1.18.6.1). Catalysed by nitrogenase molybdenum-iron protein alpha chain: nifD (QA636_36270); nitrogenase iron protein NifH: nifH (QA636_36120); nitrogenase molybdenum-iron protein beta chain: nifK (QA636_36265).
Glycolate <=> Glyoxylate. Glycolate + NADP+ <=> Glyoxylate + NADPH + H+ (R00465, EC 1.1.1.79). Catalysed by glyoxylate/hydroxypyruvate reductase: QA636_38345.
Glycolate <=> Glyoxylate. Glycolate + Oxygen <=> Glyoxylate + Hydrogen peroxide (R00475, EC 1.1.3.15). Catalysed by glycolate dehydrogenase FAD-linked subunit: QA636_37430; glycolate dehydrogenase FAD-binding subunit: QA636_37405; glycolate dehydrogenase iron-sulfur subunit: glcF (QA636_37400).
Glycolate <=> Glyoxylate. Glycolate + Acceptor <=> Glyoxylate + Reduced acceptor (R00476, EC 1.1.99.14). Catalysed by glycolate dehydrogenase FAD-linked subunit: QA636_37430; glycolate dehydrogenase FAD-binding subunit: QA636_37405; glycolate dehydrogenase iron-sulfur subunit: glcF.
Glycolate <=> Glyoxylate. Glycolate + NAD+ <=> Glyoxylate + NADH + H+ (R00717, EC 1.1.1.26). Catalysed by glyoxylate reductase: QA636_00290.
Fumarate + Acetoacetate <=> 4-Fumarylacetoacetate. Acetoacetate + Fumarate <=> 4-Fumarylacetoacetate + H2O (R01364, EC 3.7.1.2). Catalysed by fumarylacetoacetase: fahA (QA636_02680), fahA (QA636_14190).
(S)-Malate <=> Glyoxylate. (S)-Malate + CoA <=> Acetyl-CoA + H2O + Glyoxylate (R00472, EC 2.3.3.9). Catalysed by malate synthase: QA636_39350.
Pyruvate <=> Phosphoenolpyruvate. ATP + Pyruvate <=> ADP + Phosphoenolpyruvate (R00200, EC 2.7.1.40). Catalysed by pyruvate kinase: pyk (QA636_06240), pyk (QA636_28315).
Phosphoenolpyruvate <=> 3-Phosphonopyruvate (R00661, EC 5.4.2.9). Catalysed by phosphoenolpyruvate phosphomutase: aepX (QA636_34260).
Phosphonoacetaldehyde <=> Phosphonoacetate. Phosphonoacetaldehyde + NAD+ + H2O <=> Phosphonoacetate + NADH + H+ (R04251, EC 1.2.1.-). Catalysed by phosphonoacetaldehyde dehydrogenase: phnY (QA636_20005).
Phosphonoacetate <=> Acetate. Phosphonoacetate + H2O <=> Acetate + Orthophosphate (R00318, EC 3.11.1.2). Catalysed by phosphonoacetate hydrolase: phnA (QA636_20000).
Pyruvate <=> Acetyl-CoA. Pyruvate + CoA + NAD+ <=> Acetyl-CoA + CO2 + NADH + H+ (R00209, EC 1.2.1.104). Catalysed by pyruvate dehydrogenase E1 component subunit alpha: pdhA (QA636_22000); pyruvate dehydrogenase E1 component subunit beta: QA636_22005; pyruvate dehydrogenase E1 component: QA636_31265; dihydrolipoyl dehydrogenase: lpdA (QA636_02155), lpdA (QA636_22030); pyruvate dehydrogenase E2 component (dihydrolipoyllysine-residue acetyltransferase): QA636_22015.
Pyruvate + Succinate semialdehyde <=> 2,4-Dihydroxyhept-2-enedioate. Succinate semialdehyde + Pyruvate <=> 2,4-Dihydroxyhept-2-enedioate (R01647, EC 4.1.2.52). Catalysed by 4-hydroxy-2-oxoheptanedioate aldolase: QA636_17565, QA636_30495.
Succinate semialdehyde <=> Succinate. Succinate semialdehyde + NAD+ + H2O <=> Succinate + NADH + H+ (R00713, EC 1.2.1.16). Catalysed by succinate-semialdehyde dehydrogenase / glutarate-semialdehyde dehydrogenase: QA636_00095, QA636_35220.
Succinate semialdehyde <=> Succinate. Succinate semialdehyde + NADP+ + H2O <=> Succinate + NADPH + H+ (R00714, EC 1.2.1.16, 1.2.1.79). Catalysed by succinate-semialdehyde dehydrogenase / glutarate-semialdehyde dehydrogenase: QA636_00095, QA636_35220.
(S)-3-Hydroxybutanoyl-CoA <=> Acetoacetyl-CoA. (S)-3-Hydroxybutanoyl-CoA + NADP+ <=> Acetoacetyl-CoA + NADPH + H+ (R01976, EC 1.1.1.157). Catalysed by 3-hydroxybutyryl-CoA dehydrogenase: QA636_05670, QA636_23145.
4-Methylcatechol <=> 3-Methyl-cis,cis-hexadienedioate. 4-Methylcatechol + Oxygen <=> 3-Methyl-cis,cis-hexadienedioate (R05299, EC 1.13.11.1). Catalysed by catechol 1,2-dioxygenase: QA636_26980.
3-Methyl-cis,cis-hexadienedioate <=> 3-Methylmuconolactone (R09229, EC 5.5.1.1). Catalysed by muconate cycloisomerase: QA636_26985.
Adipyl-CoA <=> 5-Carboxy-2-pentenoyl-CoA. Adipyl-CoA + FAD <=> 5-Carboxy-2-pentenoyl-CoA + FADH2 (R06943, EC 1.3.99.-). Catalysed by acyl-CoA dehydrogenase: QA636_06090.
L-Glutamate <=> L-Glutamine. 2 L-Glutamate + NADP+ <=> L-Glutamine + 2-Oxoglutarate + NADPH + H+ (R00114, EC 1.4.1.13). Catalysed by glutamate synthase (NADPH) large chain: gltB; glutamate synthase (NADPH) small chain: QA636_38080.
L-Glutamate <=> 2-Oxoglutarate. L-Glutamate + NAD+ + H2O <=> 2-Oxoglutarate + Ammonia + NADH + H+ (R00243, EC 1.4.1.2, 1.4.1.3). Catalysed by glutamate dehydrogenase (NAD(P)+): QA636_34865; glutamate dehydrogenase: QA636_42365.
2-Oxoglutarate <=> Succinyl-CoA. 2-Oxoglutarate + CoA + NAD+ <=> Succinyl-CoA + CO2 + NADH + H+ (R08549, EC 1.2.1.105). Catalysed by 2-oxoglutarate dehydrogenase E1 component: QA636_02140; dihydrolipoyl dehydrogenase: lpdA; 2-oxoglutarate dehydrogenase E2 component (dihydrolipoamide succinyltransferase): odhB (QA636_02145).
L-Glutamate <=> L-Glutamyl-tRNA(Glu). tRNA(Glu) + L-Glutamate + ATP <=> L-Glutamyl-tRNA(Glu) + Diphosphate + AMP (R05578, EC 6.1.1.17). Catalysed by glutamyl-tRNA synthetase: gltX (QA636_21765).
(S)-4-Amino-5-oxopentanoate <=> 5-Aminolevulinate. 5-Aminolevulinate <=> (S)-4-Amino-5-oxopentanoate (R02272, EC 5.4.3.8). Catalysed by glutamate-1-semialdehyde 2,1-aminomutase: QA636_13055, QA636_28645, QA636_33630, QA636_34375, QA636_34730, QA636_34875.
5-Aminolevulinate <=> Porphobilinogen. 2 5-Aminolevulinate <=> Porphobilinogen + 2 H2O (R00036, EC 4.2.1.24). Catalysed by porphobilinogen synthase: hemB (QA636_20755).
Porphobilinogen <=> Hydroxymethylbilane. 4 Porphobilinogen + H2O <=> Hydroxymethylbilane + 4 Ammonia (R00084, EC 2.5.1.61). Catalysed by hydroxymethylbilane synthase: hemC (QA636_32605).
Hydroxymethylbilane <=> Uroporphyrinogen III. Hydroxymethylbilane <=> Uroporphyrinogen III + H2O (R03165, EC 4.2.1.75). Catalysed by uroporphyrinogen-III synthase: QA636_01455, QA636_16225.
Uroporphyrinogen III <=> Precorrin 2. 2 S-Adenosyl-L-methionine + Uroporphyrinogen III <=> 2 S-Adenosyl-L-homocysteine + Precorrin 2 (R03194, EC 2.1.1.107). Catalysed by uroporphyrin-III C-methyltransferase / precorrin-2 dehydrogenase / sirohydrochlorin ferrochelatase: cysG (QA636_39325); uroporphyrin-III C-methyltransferase: cobA (QA636_28960).
Precorrin 2 <=> Sirohydrochlorin. Precorrin 2 + NAD+ <=> Sirohydrochlorin + NADH + H+ (R03947, EC 1.3.1.76). Catalysed by uroporphyrin-III C-methyltransferase / precorrin-2 dehydrogenase / sirohydrochlorin ferrochelatase: cysG.
Isocitrate <=> Glyoxylate. Isocitrate <=> Succinate + Glyoxylate (R00479, EC 4.1.3.1). Catalysed by isocitrate/methylisocitrate lyase: QA636_32900.
3-Phospho-D-glycerate <=> 3-Phosphonooxypyruvate. 3-Phospho-D-glycerate + NAD+ <=> 3-Phosphonooxypyruvate + NADH + H+ (R01513, EC 1.1.1.95). Catalysed by D-3-phosphoglycerate dehydrogenase / 2-oxoglutarate reductase: serA (QA636_06840), QA636_06940, QA636_09210, QA636_11355, QA636_13490, QA636_22805, QA636_29290, QA636_30820, serA (QA636_32910).
D-Fructose 6-phosphate <=> D-Erythrose 4-phosphate. D-Fructose 6-phosphate + Orthophosphate <=> Acetyl phosphate + D-Erythrose 4-phosphate + H2O (R00761, EC 4.1.2.22). Catalysed by xylulose-5-phosphate/fructose-6-phosphate phosphoketolase: QA636_22445.
D-Fructose 6-phosphate <=> D-Fructose 1,6-bisphosphate. Diphosphate + D-Fructose 6-phosphate <=> Orthophosphate + D-Fructose 1,6-bisphosphate (R00764, EC 2.7.1.90). Catalysed by ATP-dependent phosphofructokinase / diphosphate-dependent phosphofructokinase: QA636_31915.
D-Ribose 5-phosphate <=> 5-Phospho-alpha-D-ribose 1-diphosphate. ATP + D-Ribose 5-phosphate <=> AMP + 5-Phospho-alpha-D-ribose 1-diphosphate (R01049, EC 2.7.6.1). Catalysed by ribose-phosphate pyrophosphokinase: QA636_36925.
L-Lysine <=> N6-Hydroxy-L-lysine. L-Lysine + Oxygen + NADPH + H+ <=> N6-Hydroxy-L-lysine + NADP+ + H2O (R00448, EC 1.14.13.59). Catalysed by lysine N6-hydroxylase: QA636_33715.
D-Lysine <=> 6-Amino-2-oxohexanoate. D-Lysine + 2-Oxo acid <=> 6-Amino-2-oxohexanoate + D-Amino acid (R02851, EC 2.6.1.21). Catalysed by D-alanine transaminase: QA636_37650.
L-Serine <=> O-Acetyl-L-serine. L-Serine + Acetyl-CoA <=> O-Acetyl-L-serine + CoA (R00586, EC 2.3.1.30). Catalysed by serine O-acetyltransferase: QA636_08555, cysE (QA636_18140), QA636_38245.
Hydrogen sulfide + O-Acetyl-L-serine <=> Acetate + L-Cysteine. O-Acetyl-L-serine + Hydrogen sulfide <=> L-Cysteine + Acetate (R00897, EC 2.5.1.47). Catalysed by cysteine synthase: QA636_22245, cysK (QA636_23200).
L-Serine <=> 5,10-Methylenetetrahydromethanopterin. L-Serine + 5,6,7,8-Tetrahydromethanopterin <=> 5,10-Methylenetetrahydromethanopterin + Glycine + H2O (R09099, EC 2.1.2.1). Catalysed by glycine hydroxymethyltransferase: glyA.
2-Phospho-D-glycerate <=> 3-Phospho-D-glycerate (R01518, EC 5.4.2.11). Catalysed by 2,3-bisphosphoglycerate-dependent phosphoglycerate mutase: QA636_00830.
alpha-D-Glucose 6-phosphate <=> beta-D-Fructose 6-phosphate (R02740, EC 5.3.1.9). Catalysed by transaldolase / glucose-6-phosphate isomerase: QA636_12515.
Toluate <=> cis-1,2-Dihydroxy-4-methylcyclohexa-3,5-diene-1-carboxylate. Toluate + Oxygen + NADPH + H+ <=> cis-1,2-Dihydroxy-4-methylcyclohexa-3,5-diene-1-carboxylate + NADP+ (R05291, EC 1.14.12.-). Catalysed by benzoate/toluate 1,2-dioxygenase subunit alpha: QA636_11270; benzoate/toluate 1,2-dioxygenase subunit beta: QA636_11265.
Homogentisate <=> 4-Maleylacetoacetate. Homogentisate + Oxygen <=> 4-Maleylacetoacetate (R02519, EC 1.13.11.5). Catalysed by homogentisate 1,2-dioxygenase: hmgA (QA636_02675).
4-Maleylacetoacetate <=> 4-Fumarylacetoacetate (R03181, EC 5.2.1.2). Catalysed by maleylacetoacetate isomerase: maiA (QA636_39755), maiA (QA636_41190).
Benzene-1,2,4-triol <=> 2-Maleylacetate. Benzene-1,2,4-triol + Oxygen <=> 2-Maleylacetate (R03891, EC 1.13.11.37). Catalysed by hydroxyquinol 1,2-dioxygenase: QA636_08115, QA636_31365.
Benzene-1,2,4-triol <=> 3-Hydroxy-cis,cis-muconate. Benzene-1,2,4-triol + Oxygen <=> 3-Hydroxy-cis,cis-muconate (R04061, EC 1.13.11.37). Catalysed by hydroxyquinol 1,2-dioxygenase: QA636_08115, QA636_31365.
2,5-Dihydroxybenzoate <=> Maleylpyruvate. 2,5-Dihydroxybenzoate + Oxygen <=> Maleylpyruvate (R02656, EC 1.13.11.4). Catalysed by gentisate 1,2-dioxygenase: gtdA (QA636_41195).
3-Fumarylpyruvate <=> Fumarate + Pyruvate. 3-Fumarylpyruvate + H2O <=> Fumarate + Pyruvate (R01085, EC 3.7.1.20). Catalysed by fumarylpyruvate hydrolase: QA636_16345, QA636_23370.
3,4-Dihydroxybenzoate <=> 3-Carboxy-cis,cis-muconate. 3,4-Dihydroxybenzoate + Oxygen <=> 3-Carboxy-cis,cis-muconate (R01631, EC 1.13.11.3). Catalysed by protocatechuate 3,4-dioxygenase, alpha subunit: pcaG (QA636_42100), pcaG (QA636_42130); protocatechuate 3,4-dioxygenase, beta subunit: pcaH (QA636_42105), pcaH (QA636_42135).
Formate <=> CO2. Formate + NAD+ <=> H+ + CO2 + NADH (R00519, EC 1.17.1.9). Catalysed by formate dehydrogenase major subunit: fdhF (QA636_13920), QA636_28030, fdhF (QA636_29505); formate dehydrogenase iron-sulfur subunit: fdh3B (QA636_28025), QA636_29500; formate dehydrogenase subunit delta: QA636_29515; formate dehydrogenase subunit gamma: QA636_28020, QA636_29495; formate dehydrogenase beta subunit: QA636_13915.
4-Nitrophenol <=> 4-Nitrocatechol. 4-Nitrophenol + Oxygen + NADH + H+ <=> 4-Nitrocatechol + NAD+ + H2O (R03023, EC 1.14.13.29). Catalysed by 4-nitrophenol 2-monooxygenase / 4-nitrocatechol 4-monooxygenase, oxygenase component: QA636_08105.
4-Hydroxybenzoate <=> 3,4-Dihydroxybenzoate. 4-Hydroxybenzoate + Oxygen + NADPH + H+ <=> 3,4-Dihydroxybenzoate + NADP+ + H2O (R01298, EC 1.14.13.2). Catalysed by p-hydroxybenzoate 3-monooxygenase: pobA (QA636_40480).
4-Hydroxybenzoate <=> 4-Hydroxybenzoyl-CoA. ATP + 4-Hydroxybenzoate + CoA <=> AMP + Diphosphate + 4-Hydroxybenzoyl-CoA (R01300, EC 6.2.1.27). Catalysed by 4-hydroxybenzoate-CoA ligase: QA636_04320.
Benzoyl-CoA <=> 2,3-Epoxy-2,3-dihydrobenzoyl-CoA. Benzoyl-CoA + NADPH + H+ + Oxygen <=> 2,3-Epoxy-2,3-dihydrobenzoyl-CoA + NADP+ + H2O (R09555, EC 1.14.13.208). Catalysed by benzoyl-CoA 2,3-epoxidase subunit B: boxB (QA636_04335).
4-Hydroxybenzoate <=> 4-Hydroxybenzoyl-CoA. 4-Hydroxybenzoyl-CoA + H2O <=> 4-Hydroxybenzoate + CoA (R01301, EC 3.1.2.23). Catalysed by 4-hydroxybenzoyl-CoA thioesterase: QA636_40440.
Benzoate <=> Benzoyl-CoA. ATP + Benzoate + CoA <=> AMP + Diphosphate + Benzoyl-CoA (R01422, EC 6.2.1.25). Catalysed by 4-hydroxybenzoate-CoA ligase: QA636_04320.
3-Hydroxybenzoate <=> 2,5-Dihydroxybenzoate. 3-Hydroxybenzoate + Oxygen + NADH + H+ <=> 2,5-Dihydroxybenzoate + NAD+ + H2O (R02589, EC 1.14.13.24). Catalysed by 3-hydroxybenzoate 6-monooxygenase: QA636_41180.
Benzoate <=> (1R,6S)-1,6-Dihydroxycyclohexa-2,4-diene-1-carboxylate. Benzoate + NADPH + H+ + Oxygen <=> (1R,6S)-1,6-Dihydroxycyclohexa-2,4-diene-1-carboxylate + NADP+ (R05622, EC 1.14.12.10). Catalysed by benzoate/toluate 1,2-dioxygenase subunit alpha: QA636_11270; benzoate/toluate 1,2-dioxygenase subunit beta: QA636_11265.
2,3-Dihydroxytoluene <=> 2-Hydroxy-6-keto-2,4-heptadienoate. 2,3-Dihydroxytoluene + Oxygen <=> 2-Hydroxy-6-keto-2,4-heptadienoate (R04089, EC 1.13.11.2). Catalysed by catechol 2,3-dioxygenase: QA636_03455.
6-Hydroxynicotinate <=> 6-Oxo-1,4,5,6-tetrahydronicotinate. 6-Hydroxynicotinate + Reduced ferredoxin <=> 6-Oxo-1,4,5,6-tetrahydronicotinate + Oxidized ferredoxin (R03164, EC 1.3.7.1). Catalysed by 6-hydroxynicotinate reductase: QA636_31640.
6-Oxo-1,4,5,6-tetrahydronicotinate <=> 2-Formylglutarate. 6-Oxo-1,4,5,6-tetrahydronicotinate + 2 H2O <=> 2-Formylglutarate + Ammonia (R07984, EC 3.5.2.18). Catalysed by enamidase: QA636_31590.
Formaldehyde <=> S-(Hydroxymethyl)glutathione. Glutathione + Formaldehyde <=> S-(Hydroxymethyl)glutathione (R06982, EC 4.4.1.22). Catalysed by S-(hydroxymethyl)glutathione synthase: gfa (QA636_14500).
S-(Hydroxymethyl)glutathione <=> S-Formylglutathione. S-(Hydroxymethyl)glutathione + NAD+ <=> S-Formylglutathione + NADH + H+ (R06983, EC 1.1.1.284). Catalysed by S-(hydroxymethyl)glutathione dehydrogenase / alcohol dehydrogenase: QA636_14495, QA636_29345, QA636_40685.
S-Formylglutathione <=> Formate. S-Formylglutathione + H2O <=> Formate + Glutathione (R00527, EC 3.1.2.12). Catalysed by S-formylglutathione hydrolase: fghA (QA636_14460).
Methylamine <=> N-Methyl-L-glutamate. Methylamine + L-Glutamate <=> Ammonia + N-Methyl-L-glutamate (R01586, EC 2.1.1.21). Catalysed by methylamine---glutamate N-methyltransferase subunit A: QA636_35645; methylamine---glutamate N-methyltransferase subunit B: QA636_35640; methylamine---glutamate N-methyltransferase subunit C: QA636_35635.
D-Gluconic acid <=> 6-Phospho-D-gluconate. ATP + D-Gluconic acid <=> ADP + 6-Phospho-D-gluconate (R01737, EC 2.7.1.12). Catalysed by gluconokinase: QA636_12495.
2-Dehydro-3-deoxy-D-gluconate <=> (4S)-4,6-Dihydroxy-2,5-dioxohexanoate. 2-Dehydro-3-deoxy-D-gluconate + NAD+ <=> (4S)-4,6-Dihydroxy-2,5-dioxohexanoate + NADH + H+ (R01542, EC 1.1.1.127). Catalysed by 2-dehydro-3-deoxy-D-gluconate 5-dehydrogenase: QA636_23935.
L-Aspartate 4-semialdehyde <=> (2S,4S)-4-Hydroxy-2,3,4,5-tetrahydrodipicolinate. L-Aspartate 4-semialdehyde + Pyruvate <=> (2S,4S)-4-Hydroxy-2,3,4,5-tetrahydrodipicolinate + H2O (R10147, EC 4.3.3.7). Catalysed by 4-hydroxy-tetrahydrodipicolinate synthase: QA636_10485, dapA (QA636_12375), QA636_19645, dapA (QA636_20610), QA636_23820, QA636_36860.
Ectoine <=> 5-Hydroxyectoine. Ectoine + 2-Oxoglutarate + Oxygen <=> 5-Hydroxyectoine + Succinate + CO2 (R08050, EC 1.14.11.55). Catalysed by ectoine hydroxylase: thpD (QA636_05155).
2-Oxohept-3-enedioate <=> 2,4-Dihydroxyhept-2-enedioate. 2-Oxohept-3-enedioate + H2O <=> 2,4-Dihydroxyhept-2-enedioate (R04132, EC 4.2.1.-). Catalysed by 2-oxo-hept-3-ene-1,7-dioate hydratase: hpaH (QA636_30535).
Pimeloyl-CoA <=> 6-Carboxyhex-2-enoyl-CoA. Pimeloyl-CoA + NAD+ <=> 6-Carboxyhex-2-enoyl-CoA + NADH + H+ (R05311, EC 1.3.1.62). Catalysed by pimeloyl-CoA dehydrogenase small subunit: pimD (QA636_40310).
3-Hydroxypimeloyl-CoA <=> 3-Oxopimeloyl-CoA. 3-Hydroxypimeloyl-CoA + NAD+ <=> 3-Oxopimeloyl-CoA + NADH + H+ (R05305, EC 1.1.1.35). Catalysed by 3-hydroxyacyl-CoA dehydrogenase / enoyl-CoA hydratase / 3-hydroxybutyryl-CoA epimerase: QA636_09320, QA636_39990; 3-hydroxyacyl-CoA dehydrogenase: QA636_40330.
3-Oxopimeloyl-CoA <=> Glutaryl-CoA. 3-Oxopimeloyl-CoA + CoA <=> Glutaryl-CoA + Acetyl-CoA (R05586, EC 2.3.1.16). Catalysed by acetyl-CoA acyltransferase: QA636_06845, QA636_10140, QA636_40320, QA636_40650.
Xanthine <=> Urate. Xanthine + NAD+ + H2O <=> Urate + NADH + H+ (R02103, EC 1.17.1.4). Catalysed by xanthine dehydrogenase YagR molybdenum-binding subunit: QA636_11065, QA636_32255; xanthine dehydrogenase YagS FAD-binding subunit: QA636_11060, QA636_32260, QA636_36720; xanthine dehydrogenase YagT iron-sulfur-binding subunit: QA636_11055, paoA (QA636_32265).
(S)-Allantoin <=> Allantoate. (S)-Allantoin + H2O <=> Allantoate (R02425, EC 3.5.2.5). Catalysed by allantoinase: puuE (QA636_32010).
Urea <=> HCO3- + Ammonia. Urea + 2 H2O <=> HCO3- + 2 Ammonia (R13420, EC 3.5.1.5). Catalysed by urease subunit alpha: ureC (QA636_39545); urease subunit beta: QA636_39555; urease subunit gamma: QA636_39560.
Ammonia <=> L-Glutamine. ATP + L-Glutamate + Ammonia <=> ADP + Orthophosphate + L-Glutamine (R00253, EC 6.3.1.2). Catalysed by glutamine synthetase: QA636_04300, QA636_14145, glnA (QA636_21270), QA636_24650, QA636_33325, glnT (QA636_35650).
Allantoate <=> (S)-Ureidoglycine. Allantoate + H2O <=> (S)-Ureidoglycine + Ammonia + CO2 (R02423, EC 3.5.3.9). Catalysed by allantoate deiminase: QA636_31975.
(S)-Allantoin <=> (R)(-)-Allantoin (R03925, EC 5.1.99.3). Catalysed by allantoin racemase: QA636_20035, QA636_41245.
Urate <=> 5-Hydroxyisourate. Urate + NADH + H+ + Oxygen <=> 5-Hydroxyisourate + NAD+ + H2O (R09514, EC 1.14.13.113). Catalysed by FAD-dependent urate hydroxylase: QA636_08530.
Acrylic acid <=> Acrylamide. Acrylic acid + Ammonia <=> Acrylamide + H2O (R05551, EC 3.5.1.4). Catalysed by amidase: QA636_12620, QA636_17180, QA636_25790, QA636_25860, QA636_28740, QA636_28780, QA636_28815, QA636_30840, QA636_32655, QA636_32660, QA636_40675, QA636_41755.
Acrylamide <=> Acrylonitrile. Acrylamide <=> Acrylonitrile + H2O (R05379, EC 4.2.1.84). Catalysed by nitrile hydratase subunit alpha: nthA (QA636_22425); nitrile hydratase subunit beta: nthB (QA636_22420).
3'-Phosphoadenylyl sulfate <=> Adenylyl sulfate. 3'-Phosphoadenylyl sulfate + H2O <=> Adenylyl sulfate + Orthophosphate (R00508, EC 3.1.3.7). Catalysed by 3'(2'), 5'-bisphosphate nucleotidase: cysQ (QA636_10865).
Sulfite <=> Sulfate. Sulfite + H2O + 2 Ferricytochrome c <=> Sulfate + 2 Ferrocytochrome c + 2 H+ (R00528, EC 1.8.2.1). Catalysed by sulfite dehydrogenase (cytochrome) subunit B: QA636_10595; sulfite dehydrogenase (cytochrome) subunit A: QA636_10600.
O-Succinyl-L-homoserine + Hydrogen sulfide <=> L-Homocysteine + Succinate (R01288, EC 2.5.1.-). Catalysed by O-succinylhomoserine sulfhydrylase: QA636_40300.
3-Oxoadipate <=> 2-Maleylacetate. 3-Oxoadipate + NAD+ <=> 2-Maleylacetate + NADH + H+ (R02988, EC 1.3.1.32). Catalysed by maleylacetate reductase: QA636_03240, QA636_08110, QA636_10455.
3-Oxoadipate <=> 2-Maleylacetate. 3-Oxoadipate + NADP+ <=> 2-Maleylacetate + NADPH + H+ (R02989, EC 1.3.1.32). Catalysed by maleylacetate reductase: QA636_03240, QA636_08110, QA636_10455.
Methanethiol <=> Hydrogen sulfide. Methanethiol + Oxygen + H2O <=> Hydrogen sulfide + Formaldehyde + Hydrogen peroxide (R01851, EC 1.8.3.4). Catalysed by methanethiol oxidase: QA636_31595.
Anthranilate <=> Anthraniloyl-CoA. ATP + Anthranilate + CoA <=> AMP + Diphosphate + Anthraniloyl-CoA (R00982, EC 6.2.1.32). Catalysed by 2-aminobenzoate-CoA ligase: QA636_29175.
Anthraniloyl-CoA <=> 2-Amino-5-oxocyclohex-1-enecarbonyl-CoA. Anthraniloyl-CoA + Oxygen + 2 NADH + 2 H+ <=> 2-Amino-5-oxocyclohex-1-enecarbonyl-CoA + H2O + 2 NAD+ (R03998, EC 1.14.13.40). Catalysed by anthraniloyl-CoA monooxygenase: QA636_29220.
Anthraniloyl-CoA <=> 2-Amino-5-oxocyclohex-1-enecarbonyl-CoA. Anthraniloyl-CoA + Oxygen + 2 NADPH + 2 H+ <=> 2-Amino-5-oxocyclohex-1-enecarbonyl-CoA + H2O + 2 NADP+ (R03999, EC 1.14.13.40). Catalysed by anthraniloyl-CoA monooxygenase: QA636_29220.
Nitrogen <=> Ammonia. 16 ATP + Nitrogen + 8 Reduced ferredoxin + 8 H+ + 16 H2O <=> 16 Orthophosphate + 16 ADP + 8 Oxidized ferredoxin + 2 Ammonia + Hydrogen (R05185, EC 1.18.6.1). Catalysed by nitrogenase molybdenum-iron protein alpha chain: nifD; nitrogenase iron protein NifH: nifH; nitrogenase molybdenum-iron protein beta chain: nifK.
Thiosulfate <=> Sulfite. Thiosulfate + Cyanide ion <=> Sulfite + Thiocyanate (R01931, EC 2.8.1.1). Catalysed by thiosulfate/3-mercaptopyruvate sulfurtransferase: sseA (QA636_09770), QA636_17335, QA636_42035.
Carbamoyl phosphate <=> Ammonia + CO2. ATP + Ammonia + HCO3- <=> ADP + Carbamoyl phosphate + H2O (R00150, EC 2.7.2.2). Catalysed by carbamate kinase: arcC (QA636_08465).
D-Glucose 1-phosphate <=> UDP-glucose. UTP + D-Glucose 1-phosphate <=> Diphosphate + UDP-glucose (R00289, EC 2.7.7.9). Catalysed by UTP--glucose-1-phosphate uridylyltransferase: galU (QA636_39200).
UDP-glucose <=> UDP-glucuronate. UDP-glucose + H2O + 2 NAD+ <=> UDP-glucuronate + 2 NADH + 2 H+ (R00286, EC 1.1.1.22). Catalysed by UDPglucose 6-dehydrogenase: QA636_29635.
O-Phospho-L-serine <=> L-Serine. O-Phospho-L-serine + H2O <=> L-Serine + Orthophosphate (R00582, EC 3.1.3.3). Catalysed by phosphoserine phosphatase: serB (QA636_13640).
Ethanol <=> Acetaldehyde. Ethanol + NAD+ <=> Acetaldehyde + NADH + H+ (R00754, EC 1.1.1.1). Catalysed by alcohol dehydrogenase: QA636_01975; S-(hydroxymethyl)glutathione dehydrogenase / alcohol dehydrogenase: QA636_14495, QA636_29345, QA636_40685; alcohol dehydrogenase, propanol-preferring: QA636_24985, QA636_31405.
D-Fructose 1-phosphate <=> Glycerone phosphate. D-Fructose 1-phosphate <=> Glycerone phosphate + D-Glyceraldehyde (R02568, EC 4.1.2.13). Catalysed by fructose 1,6-bisphosphate aldolase/phosphatase: QA636_31910; fructose-bisphosphate aldolase, class I: QA636_38470; fructose-bisphosphate aldolase, class II: fba.
D-Glucose 1-phosphate <=> alpha-D-Glucose. D-Glucose 1-phosphate + H2O <=> alpha-D-Glucose + Orthophosphate (R00947, EC 3.1.3.10). Catalysed by glucose-1-phosphatase: QA636_21815.
alpha-D-Glucose <=> beta-D-Glucose (R01602, EC 5.1.3.3). Catalysed by aldose 1-epimerase: QA636_09055.
beta-D-Glucose <=> D-Glucono-1,5-lactone. beta-D-Glucose + NAD+ <=> D-Glucono-1,5-lactone + NADH + H+ (R01520, EC 1.1.1.47). Catalysed by glucose 1-dehydrogenase: QA636_09085.
D-Glucono-1,5-lactone <=> D-Gluconic acid. D-Glucono-1,5-lactone + H2O <=> D-Gluconic acid (R01519, EC 3.1.1.17). Catalysed by gluconolactonase: QA636_08750, QA636_09305, QA636_09735, QA636_30635, QA636_31255, QA636_31340.
beta-D-Glucose <=> D-Glucono-1,5-lactone. beta-D-Glucose + NADP+ <=> D-Glucono-1,5-lactone + NADPH + H+ (R01521, EC 1.1.1.47). Catalysed by glucose 1-dehydrogenase: QA636_09085.
beta-D-Glucose <=> beta-D-Glucose 6-phosphate. Polyphosphate + beta-D-Glucose <=> Polyphosphate + beta-D-Glucose 6-phosphate (R02187, EC 2.7.1.63). Catalysed by polyphosphate glucokinase: QA636_24400.
alpha-D-Glucose <=> alpha-D-Glucose 6-phosphate. Polyphosphate + alpha-D-Glucose <=> Polyphosphate + alpha-D-Glucose 6-phosphate (R02189, EC 2.7.1.63). Catalysed by polyphosphate glucokinase: QA636_24400.
D-Glucose 1-phosphate <=> alpha-D-Glucose 6-phosphate (R00959, EC 5.4.2.2). Catalysed by phosphoglucomutase: pgm (QA636_10475); phosphomannomutase / phosphoglucomutase: QA636_03545.
Butanal <=> Butanoyl-CoA. Butanal + CoA + NAD+ <=> Butanoyl-CoA + NADH + H+ (R01172, EC 1.2.1.10). Catalysed by acetaldehyde dehydrogenase (acetylating): QA636_27485.
Butanoyl-CoA <=> Crotonoyl-CoA. Butanoyl-CoA + NAD+ <=> Crotonoyl-CoA + NADH + H+ (R01171, EC 1.3.1.44). Catalysed by enoyl-[acyl-carrier protein] reductase / trans-2-enoyl-CoA reductase (NAD+): QA636_00265.
Butanoyl-CoA <=> Crotonoyl-CoA. Butanoyl-CoA + FAD <=> FADH2 + Crotonoyl-CoA (R01175, EC 1.3.8.1). Catalysed by butyryl-CoA dehydrogenase: QA636_11970.
4-Methoxybenzoate <=> 4-Hydroxybenzoate. 4-Methoxybenzoate + Reduced acceptor + Oxygen <=> 4-Hydroxybenzoate + Formaldehyde + Acceptor + H2O (R01306, EC 1.14.99.15). Catalysed by 4-methoxybenzoate monooxygenase (O-demethylating): QA636_04220, QA636_39465.
Benzoyl phosphate <=> Benzoate. Benzoyl phosphate + H2O <=> Benzoate + Orthophosphate (R01421, EC 3.6.1.7). Catalysed by acylphosphatase: QA636_19885.
Pyridoxamine <=> Pyridoxal. Pyridoxamine + H2O + Oxygen <=> Pyridoxal + Ammonia + Hydrogen peroxide (R01710, EC 1.4.3.5). Catalysed by pyridoxamine 5'-phosphate oxidase: pdxH (QA636_32370).
Pyridoxine <=> Pyridoxal. Pyridoxine + Oxygen <=> Pyridoxal + Hydrogen peroxide (R01711, EC 1.4.3.5). Catalysed by pyridoxamine 5'-phosphate oxidase: pdxH.
L-Homoserine <=> O-Phospho-L-homoserine. ATP + L-Homoserine <=> ADP + O-Phospho-L-homoserine (R01771, EC 2.7.1.39). Catalysed by homoserine kinase type II: QA636_39075.
O-Phospho-L-homoserine <=> L-Threonine. O-Phospho-L-homoserine + H2O <=> L-Threonine + Orthophosphate (R01466, EC 4.2.3.1). Catalysed by threonine synthase: QA636_02425, thrC (QA636_04490), QA636_22035.
L-Threonine <=> Glycine. L-Threonine <=> Glycine + Acetaldehyde (R00751, EC 4.1.2.48). Catalysed by threonine aldolase: QA636_17535.
L-Homoserine <=> L-Aspartate 4-semialdehyde. L-Homoserine + NAD+ <=> L-Aspartate 4-semialdehyde + NADH + H+ (R01773, EC 1.1.1.3). Catalysed by homoserine dehydrogenase: QA636_23865.
L-Homoserine <=> L-Aspartate 4-semialdehyde. L-Homoserine + NADP+ <=> L-Aspartate 4-semialdehyde + NADPH + H+ (R01775, EC 1.1.1.3). Catalysed by homoserine dehydrogenase: QA636_23865.
L-Homoserine <=> O-Succinyl-L-homoserine. Succinyl-CoA + L-Homoserine <=> CoA + O-Succinyl-L-homoserine (R01777, EC 2.3.1.46). Catalysed by homoserine O-acetyltransferase/O-succinyltransferase: QA636_05855, QA636_06595, QA636_09030, QA636_09850, QA636_28805.
3-Hydroxy-9,10-secoandrosta-1,3,5(10)-triene-9,17-dione <=> 3,4-Dihydroxy-9,10-secoandrosta-1,3,5(10)-triene-9,17-dione. 3-Hydroxy-9,10-secoandrosta-1,3,5(10)-triene-9,17-dione + Reduced FMN + Oxygen <=> 3,4-Dihydroxy-9,10-secoandrosta-1,3,5(10)-triene-9,17-dione + FMN + H2O (R09819, EC 1.14.14.12). Catalysed by 3-hydroxy-9,10-secoandrosta-1,3,5(10)-triene-9,17-dione monooxygenase: QA636_15040.
Pectin <=> Pectate. Pectin + n H2O <=> n Methanol + Pectate (R02362, EC 3.1.1.11). Catalysed by pectinesterase: QA636_34025.
Pectate <=> Digalacturonate. Pectate + H2O <=> Digalacturonate + Pectate (R02360, EC 3.2.1.15). Catalysed by polygalacturonase: QA636_34030.
2-Dehydro-3-deoxy-L-rhamnonate <=> 2,4-Diketo-3-deoxy-L-fuconate. 2-Dehydro-3-deoxy-L-rhamnonate + NAD+ <=> 2,4-Diketo-3-deoxy-L-fuconate + NADH + H+ (R11339, EC 1.1.1.401). Catalysed by 2-dehydro-3-deoxy-L-rhamnonate dehydrogenase (NAD+): QA636_26395.
(4R,7R)-4-Isopropenyl-7-methyl-2-oxo-oxepanone <=> (3R)-6-Hydroxy-3-isopropenyl-heptanoate. (4R,7R)-4-Isopropenyl-7-methyl-2-oxo-oxepanone + H2O <=> (3R)-6-Hydroxy-3-isopropenyl-heptanoate (R06390, EC 3.1.1.83). Catalysed by epsilon-lactone hydrolase: QA636_01440, QA636_32825.
epsilon-Caprolactone <=> 6-Hydroxyhexanoic acid. epsilon-Caprolactone + H2O <=> 6-Hydroxyhexanoic acid (R03751, EC 3.1.1.17, 3.1.1.83). Catalysed by gluconolactonase: QA636_08750, QA636_09305, QA636_09735, QA636_30635, QA636_31255, QA636_31340; epsilon-lactone hydrolase: QA636_01440, QA636_32825.
4-Hydroxyphenylacetate <=> 3,4-Dihydroxyphenylacetate. 4-Hydroxyphenylacetate + Oxygen + NADH + H+ <=> 3,4-Dihydroxyphenylacetate + NAD+ + H2O (R02698, EC 1.14.14.9). Catalysed by 4-hydroxyphenylacetate 3-monooxygenase: QA636_26965, QA636_27310.
N-Succinyl-LL-2,6-diaminoheptanedioate <=> LL-2,6-Diaminoheptanedioate. N-Succinyl-LL-2,6-diaminoheptanedioate + H2O <=> Succinate + LL-2,6-Diaminoheptanedioate (R02734, EC 3.5.1.18). Catalysed by succinyl-diaminopimelate desuccinylase: dapE (QA636_03630), QA636_22970.
LL-2,6-Diaminoheptanedioate <=> meso-2,6-Diaminoheptanedioate (R02735, EC 5.1.1.7). Catalysed by diaminopimelate epimerase: dapF (QA636_02020).
meso-2,6-Diaminoheptanedioate <=> L-Lysine. meso-2,6-Diaminoheptanedioate <=> L-Lysine + CO2 (R00451, EC 4.1.1.20). Catalysed by diaminopimelate decarboxylase: lysA (QA636_05710).
Vanillate <=> 3,4-Dihydroxybenzoate. Vanillate + Oxygen + NADH + H+ <=> 3,4-Dihydroxybenzoate + NAD+ + H2O + Formaldehyde (R05274, EC 1.14.13.82). Catalysed by vanillate monooxygenase: QA636_09125, QA636_36405; vanillate monooxygenase ferredoxin subunit: QA636_09135, QA636_36395.
Oxamate + Carbamoyl phosphate <=> Oxalureate. Carbamoyl phosphate + Oxamate <=> Orthophosphate + Oxalureate (R02937, EC 2.1.3.5). Catalysed by oxamate carbamoyltransferase subunit AllF: fdrA (QA636_08460).
L-Fuculose 1-phosphate <=> (S)-Lactaldehyde + Glycerone phosphate. L-Fuculose 1-phosphate <=> Glycerone phosphate + (S)-Lactaldehyde (R02262, EC 4.1.2.17). Catalysed by L-fuculose-phosphate aldolase: QA636_11360.
2-Carboxy-2,5-dihydro-5-oxofuran-2-acetate <=> 3-Carboxy-cis,cis-muconate (R03307, EC 5.5.1.2). Catalysed by 3-carboxy-cis,cis-muconate cycloisomerase: QA636_17705, QA636_40910.

The pathway described above: Microbial metabolism in diverse environments - Bradyrhizobium brasilense CB627
KEGG pathway bbra01120
